Transport, Inner Membrane in an organism or community that the file does not name (part 1 of 3)
Subsystem of universe_bacteria (cdanielmachado/carveme), a genome-scale metabolic model of an organism or community that the file does not name. It holds 515 reactions.
The model file names no subsystems; reactions are grouped by the subsystem or pathway that their identifiers have in BiGG, VMH, KEGG or MetaCyc, so a group may be only a fragment of its pathway.

- 1,2-Diacyl-sn-glycerol (didodecanoyl, n-C12:0) [periplasm] -> 1,2-Diacyl-sn-glycerol (didodecanoyl, n-C12:0) [cytosol]. 1,2 diacylglycerol transport via flipping (periplasm to cytoplasm, n-C12:0), no gene assigned.
- 1,2-Diacyl-sn-glycerol (ditetradecanoyl, n-C14:0) [periplasm] -> 1,2-Diacyl-sn-glycerol (ditetradecanoyl, n-C14:0) [cytosol]. 1,2 diacylglycerol transport via flipping (periplasm to cytoplasm, n-C14:0), no gene assigned.
- 1,2-Diacyl-sn-glycerol (ditetradec-7-enoyl, n-C14:1) [periplasm] -> 1,2-Diacyl-sn-glycerol (ditetradec-7-enoyl, n-C14:1) [cytosol]. 1,2 diacylglycerol transport via flipping (periplasm to cytoplasm, n-C14:1), no gene assigned.
- 1,2-Diacyl-sn-glycerol (dihexadecanoyl, n-C16:0) [periplasm] -> 1,2-Diacyl-sn-glycerol (dihexadecanoyl, n-C16:0) [cytosol]. 1,2 diacylglycerol transport via flipping (periplasm to cytoplasm, n-C16:0), no gene assigned.
- 1,2-Diacyl-sn-glycerol (dihexadec-9-enoyl, n-C16:1) [periplasm] -> 1,2-Diacyl-sn-glycerol (dihexadec-9-enoyl, n-C16:1) [cytosol]. 1,2 diacylglycerol transport via flipping (periplasm to cytoplasm, n-C16:1), no gene assigned.
- 1,2-Diacyl-sn-glycerol (dioctadecanoyl, n-C18:0) [periplasm] -> 1,2-Diacyl-sn-glycerol (dioctadecanoyl, n-C18:0) [cytosol]. 1,2 diacylglycerol transport via flipping (periplasm to cytoplasm, n-C18:0), no gene assigned.
- 1,2-Diacyl-sn-glycerol (dioctadec-11-enoyl, n-C18:1) [periplasm] -> 1,2-Diacyl-sn-glycerol (dioctadec-11-enoyl, n-C18:1) [cytosol]. 1,2 diacylglycerol transport via flipping (periplasm to cytoplasm, n-C18:1), no gene assigned.
- (R)-Propane-1,2-diol [periplasm] <-> (R)-Propane-1,2-diol [cytosol]. (R)-Propane-1,2-diol facilitated transport (periplasm), no gene assigned.
- (S)-Propane-1,2-diol [periplasm] <-> (S)-Propane-1,2-diol [cytosol]. (S)-Propane-1,2-diol facilitated transport (periplasm), no gene assigned.
- 1,3-Propanediol [periplasm] <-> 1,3-Propanediol [cytosol]. 1,3-propanediol transporter (facilitated diffusion, periplasm), no gene assigned.
- 1,4-alpha-D-glucan [periplasm] + ATP [cytosol] + H2O [cytosol] -> 1,4-alpha-D-glucan [cytosol] + ADP [cytosol] + H+ [cytosol] + Phosphate [cytosol]. 1,4-alpha-D-glucan transport via ABC system (periplasm), no gene assigned.
- 2,3-diaminopropionate [periplasm] + H+ [periplasm] -> 2,3-diaminopropionate [cytosol] + H+ [cytosol]. 2,3-diaminopropionate transport in via proton symport, no gene assigned.
- 2,5-diketo-D-gluconate [periplasm] + H+ [periplasm] -> 2,5-diketo-D-gluconate [cytosol] + H+ [cytosol]. 2 5 diketo D gluconate transport via proton symport  reversible  periplasm, no gene assigned.
- 2-dodecanoyl-sn-glycerol 3-phosphate [periplasm] -> 2-dodecanoyl-sn-glycerol 3-phosphate [cytosol]. 2-Acyl-sn-glycero-3-phosphatidate (n-C12:0) transporter via facilitated diffusion (periplasm), no gene assigned.
- 2-tetradec-7-enoyl-sn-glycerol 3-phosphate [periplasm] -> 2-tetradec-7-enoyl-sn-glycerol 3-phosphate [cytosol]. 2-Acyl-sn-glycero-3-phosphatidate (n-C14:1) transporter via facilitated diffusion (periplasm), no gene assigned.
- 2-hexadec-9-enoyl-sn-glycerol 3-phosphate [periplasm] -> 2-hexadec-9-enoyl-sn-glycerol 3-phosphate [cytosol]. 2-Acyl-sn-glycero-3-phosphatidate (n-C16:1) transporter via facilitated diffusion (periplasm), no gene assigned.
- 2-Acyl-sn-glycero-3-phosphoethanolamine (n-C12:0) [periplasm] -> 2-Acyl-sn-glycero-3-phosphoethanolamine (n-C12:0) [cytosol]. 2-Acyl-sn-glycero-3-phosphoethanolamine (n-C12:0) transporter via facilitated diffusion (periplasm), no gene assigned.
- 2-Acyl-sn-glycero-3-phosphoethanolamine (n-C14:0) [periplasm] -> 2-Acyl-sn-glycero-3-phosphoethanolamine (n-C14:0) [cytosol]. 2-Acyl-sn-glycero-3-phosphoethanolamine (n-C14:0) transporter via facilitated diffusion (periplasm), no gene assigned.
- 2-Acyl-sn-glycero-3-phosphoethanolamine (n-C14:1) [periplasm] -> 2-Acyl-sn-glycero-3-phosphoethanolamine (n-C14:1) [cytosol]. 2-Acyl-sn-glycero-3-phosphoethanolamine (n-C14:1) transporter via facilitated diffusion (periplasm), no gene assigned.
- 2-Acyl-sn-glycero-3-phosphoethanolamine (n-C16:0) [periplasm] -> 2-Acyl-sn-glycero-3-phosphoethanolamine (n-C16:0) [cytosol]. 2-Acyl-sn-glycero-3-phosphoethanolamine (n-C16:0) transporter via facilitated diffusion (periplasm), no gene assigned.
- 2-Acyl-sn-glycero-3-phosphoethanolamine (n-C16:1) [periplasm] -> 2-Acyl-sn-glycero-3-phosphoethanolamine (n-C16:1) [cytosol]. 2-Acyl-sn-glycero-3-phosphoethanolamine (n-C16:1) transporter via facilitated diffusion (periplasm), no gene assigned.
- 2-Acyl-sn-glycero-3-phosphoethanolamine (n-C18:0) [periplasm] -> 2-Acyl-sn-glycero-3-phosphoethanolamine (n-C18:0) [cytosol]. 2-Acyl-sn-glycero-3-phosphoethanolamine (n-C18:0) transporter via facilitated diffusion (periplasm), no gene assigned.
- 2-Acyl-sn-glycero-3-phosphoethanolamine (n-C18:1) [periplasm] -> 2-Acyl-sn-glycero-3-phosphoethanolamine (n-C18:1) [cytosol]. 2-Acyl-sn-glycero-3-phosphoethanolamine (n-C18:1) transporter via facilitated diffusion (periplasm), no gene assigned.
- 2-Acyl-sn-glycero-3-phosphoglycerol (n-C12:0) [periplasm] -> 2-Acyl-sn-glycero-3-phosphoglycerol (n-C12:0) [cytosol]. 2-Acyl-sn-glycero-3-phosphoglycerol (n-C12:0) transporter via facilitated diffusion (periplasm), no gene assigned.
- 2-Acyl-sn-glycero-3-phosphoglycerol (n-C14:0) [periplasm] -> 2-Acyl-sn-glycero-3-phosphoglycerol (n-C14:0) [cytosol]. 2-Acyl-sn-glycero-3-phosphoglycerol (n-C14:0) transporter via facilitated diffusion (periplasm), no gene assigned.
- 2-Acyl-sn-glycero-3-phosphoglycerol (n-C14:1) [periplasm] -> 2-Acyl-sn-glycero-3-phosphoglycerol (n-C14:1) [cytosol]. 2-Acyl-sn-glycero-3-phosphoglycerol (n-C14:1) transporter via facilitated diffusion (periplasm), no gene assigned.
- 2-Acyl-sn-glycero-3-phosphoglycerol (n-C16:0) [periplasm] -> 2-Acyl-sn-glycero-3-phosphoglycerol (n-C16:0) [cytosol]. 2-Acyl-sn-glycero-3-phosphoglycerol (n-C16:0) transporter via facilitated diffusion (periplasm), no gene assigned.
- 2-Acyl-sn-glycero-3-phosphoglycerol (n-C16:1) [periplasm] -> 2-Acyl-sn-glycero-3-phosphoglycerol (n-C16:1) [cytosol]. 2-Acyl-sn-glycero-3-phosphoglycerol (n-C16:1) transporter via facilitated diffusion (periplasm), no gene assigned.
- 2-Acyl-sn-glycero-3-phosphoglycerol (n-C18:0) [periplasm] -> 2-Acyl-sn-glycero-3-phosphoglycerol (n-C18:0) [cytosol]. 2-Acyl-sn-glycero-3-phosphoglycerol (n-C18:0) transporter via facilitated diffusion (periplasm), no gene assigned.
- 2-Acyl-sn-glycero-3-phosphoglycerol (n-C18:1) [periplasm] -> 2-Acyl-sn-glycero-3-phosphoglycerol (n-C18:1) [cytosol]. 2-Acyl-sn-glycero-3-phosphoglycerol (n-C18:1) transporter via facilitated diffusion (periplasm), no gene assigned.
- 2-Dehydro-D-gluconate [periplasm] + H+ [periplasm] -> 2-Dehydro-D-gluconate [cytosol] + H+ [cytosol]. 2 ketogluconate transporter, no gene assigned.
- 2-Oxobutanoate [periplasm] + H+ [periplasm] -> 2-Oxobutanoate [cytosol] + H+ [cytosol]. 2-oxobutanoate transport out via proton symport (periplasm), no gene assigned.
- D-Glycerate 2-phosphate [periplasm] + Phosphate [cytosol] -> D-Glycerate 2-phosphate [cytosol] + Phosphate [periplasm]. D Glycerate 2 phosphate phosphate antiporter periplasm, no gene assigned.
- 3,4-Dihydroxy-trans-cinnamate [periplasm] <-> 3,4-Dihydroxy-trans-cinnamate [cytosol]. DHCINM transport via diffusion   periplasm, no gene assigned.
- 3,4-Dihydroxy-L-phenylalanine [periplasm] + H+ [periplasm] -> 3,4-Dihydroxy-L-phenylalanine [cytosol] + H+ [cytosol]. 3 4 Dihydroxy L phenylalanine transport, no gene assigned.
- 3-Methylbutanoic acid [periplasm] + H+ [periplasm] -> 3-Methylbutanoic acid [cytosol] + H+ [cytosol]. H+/Isovalerate symport (periplasm), no gene assigned.
- 3-Methylbutanoic acid [periplasm] + Sodium [periplasm] -> 3-Methylbutanoic acid [cytosol] + Sodium [cytosol]. Na+/Isovalerate symport (periplasm), no gene assigned.
- 3-Oxoadipate [periplasm] + H+ [periplasm] -> 3-Oxoadipate [cytosol] + H+ [cytosol]. 3OXOADPt LPAREN pp RPAREN, no gene assigned.
- 3-Phospho-D-glycerate [periplasm] + Phosphate [cytosol] -> 3-Phospho-D-glycerate [cytosol] + Phosphate [periplasm]. 3 Phospho D glycerate phosphate antiporter periplasm, no gene assigned.
- 3,4-Dihydroxybenzoate [periplasm] + H+ [periplasm] -> 3,4-Dihydroxybenzoate [cytosol] + H+ [cytosol]. 3,4DHBZ1t LPAREN pp RPAREN, no gene assigned.
- 4-aminobenzoyl-glutamate [periplasm] + H+ [periplasm] -> 4-aminobenzoyl-glutamate [cytosol] + H+ [cytosol]. P-aminobenzoyl glutamate:H+ symporter, no gene assigned.
- 4-Hydroxybenzaldehyde [periplasm] + H+ [periplasm] -> 4-Hydroxybenzaldehyde [cytosol] + H+ [cytosol]. 4-hydroxybenzoaldehyde transport in via proton symport  (periplasm), no gene assigned.
- 4-Hydroxyphenylacetate [periplasm] + H+ [periplasm] -> 4-Hydroxyphenylacetate [cytosol] + H+ [cytosol]. 4 hydroxyphenylacetate transport in via proton symport periplasm, no gene assigned.
- 4 Hydroxyphenylacetic acid C8H8O3 [periplasm] + H+ [periplasm] -> 4 Hydroxyphenylacetic acid C8H8O3 [cytosol] + H+ [cytosol]. 4 hydroxyphenylacetate transport in via proton symport periplasm, no gene assigned.
- 4 Hydroxypentanoate [periplasm] + Sodium [periplasm] -> 4 Hydroxypentanoate [cytosol] + Sodium [cytosol]. 4 Hydroxypentanoate transport via Na symport, no gene assigned.
- 4-Hydroxy-L-threonine [periplasm] + H+ [periplasm] -> 4-Hydroxy-L-threonine [cytosol] + H+ [cytosol]. 4-hydroxy-L-threonine transport, no gene assigned.
- 4 Oxopentanoate [periplasm] + Sodium [periplasm] -> 4 Oxopentanoate [cytosol] + Sodium [cytosol]. 4 Oxopentanoate transport via Na symport, no gene assigned.
- 5-Dehydro-D-gluconate [periplasm] + H+ [periplasm] -> 5-Dehydro-D-gluconate [cytosol] + H+ [cytosol]. 5-Dehydro-D-gluconate transport via proton symport, reversible (periplasm), no gene assigned.
- 5-Methylthio-D-ribose [periplasm] + H+ [periplasm] -> 5-Methylthio-D-ribose [cytosol] + H+ [cytosol]. 5-Methylthio-D-ribose transport via proton symport (periplasm), no gene assigned.
- 6-Hydroxynicotinate [periplasm] + H+ [periplasm] -> 6-Hydroxynicotinate [cytosol] + H+ [cytosol]. 6 Hydroxy Nicotinic acid transport via proton symport  periplasm, no gene assigned.
- Acetoacetate [periplasm] + H+ [periplasm] -> Acetoacetate [cytosol] + H+ [cytosol]. Acetoacetate transport via proton symport  (periplasm), no gene assigned.
- Acetaldehyde [periplasm] <-> Acetaldehyde [cytosol]. Acetaldehyde reversible transport (periplasm), no gene assigned.
- N-Acetylneuraminate [periplasm] + H+ [periplasm] -> N-Acetylneuraminate [cytosol] + H+ [cytosol]. N-acetylneuraminate proton symport (periplasm), no gene assigned.
- Cis-Aconitate [periplasm] + Sodium [periplasm] -> Cis-Aconitate [cytosol] + Sodium [cytosol]. Citrate transport via sodium symport  periplasm, no gene assigned.
- Cis-Aconitate [periplasm] -> Cis-Aconitate [cytosol]. Cisaconitate transport periplasm, no gene assigned.
- O-Acetyl-L-serine [cytosol] -> O-Acetyl-L-serine [periplasm]. O-Acetyl-L-serine export via facilitated transport, no gene assigned.
- R Acetoin [periplasm] + H+ [periplasm] -> R Acetoin [cytosol] + H+ [cytosol]. R  acetoin transport via proton symport  periplasm, no gene assigned.
- Acetate [periplasm] + H+ [periplasm] -> Acetate [cytosol] + H+ [cytosol]. Acetate transport out via proton symport (periplasm), no gene assigned.
- Acetate [periplasm] + H+ [periplasm] -> Acetate [cytosol] + H+ [cytosol]. Acetate reversible transport via proton symport (periplasm), no gene assigned.
- Acetate [periplasm] + Sodium [periplasm] -> Acetate [cytosol] + Sodium [cytosol]. Na+/Acetate symport (periplasm), no gene assigned.
- Acetate [periplasm] + 2 H+ [periplasm] -> Acetate [cytosol] + 2 H+ [cytosol]. Acetate transport in via proton symport, no gene assigned.
- Adenine [periplasm] + H+ [periplasm] -> Adenine [cytosol] + H+ [cytosol]. Adenine transport via proton symport (reversible) (periplasm), no gene assigned.
- Adenosine [periplasm] + H+ [periplasm] -> Adenosine [cytosol] + H+ [cytosol]. Adenosine transport in via proton symport (periplasm), no gene assigned.
- 2-Aminoethylphosphonate [periplasm] + ATP [cytosol] + H2O [cytosol] -> 2-Aminoethylphosphonate [cytosol] + ADP [cytosol] + H+ [cytosol] + Phosphate [cytosol]. AEP transport via ABC system periplasm, no gene assigned.
- Silver [periplasm] -> Silver [cytosol]. Copper transport in via permease  no H, no gene assigned.
- Aminoimidazole-riboside [periplasm] <-> Aminoimidazole-riboside [cytosol]. Aminoimidazole riboside facilitated transport periplasm, no gene assigned.
- 2-Oxoglutarate [periplasm] + H+ [periplasm] -> 2-Oxoglutarate [cytosol] + H+ [cytosol]. 2-oxoglutarate reversible transport via symport (periplasm), no gene assigned.
- D-Alanyl-D-alanine [periplasm] + ATP [cytosol] + H2O [cytosol] -> ADP [cytosol] + D-Alanyl-D-alanine [cytosol] + H+ [cytosol] + Phosphate [cytosol]. D-alanyl-D-alanine (DalaDala) transport via ABC system (periplasm), no gene assigned.
- Allantoin [periplasm] + H+ [periplasm] -> Allantoin [cytosol] + H+ [cytosol]. Allantoin transport in via proton symport (periplasm), no gene assigned.
- D-Allose [periplasm] + ATP [cytosol] + H2O [cytosol] -> ADP [cytosol] + D-Allose [cytosol] + H+ [cytosol] + Phosphate [cytosol]. D-allose transport via ABC system (periplasm), no gene assigned.
- Ampicillin [periplasm] -> Ampicillin [cytosol]. Ampicilin transport  periplasm, no gene assigned.
- L-Asparagine [periplasm] + ATP [cytosol] + H2O [cytosol] -> ADP [cytosol] + L-Asparagine [cytosol] + H+ [cytosol] + Phosphate [cytosol]. L-asparagine transport via ABC system (periplasm), no gene assigned.
- L-Asparagine [periplasm] + H+ [periplasm] -> L-Asparagine [cytosol] + H+ [cytosol]. L-asparagine reversible transport via proton symport (periplasm), no gene assigned.
- Arsenite [cytosol] + Sodium [periplasm] -> Arsenite [periplasm] + Sodium [cytosol]. Arsenite transporter via sodium antiport (periplasm), no gene assigned.
- Arsenite [cytosol] + ATP [cytosol] + H2O [cytosol] -> ADP [cytosol] + Arsenite [periplasm] + H+ [cytosol] + Phosphate [cytosol]. Arsenite efflux via ATP hydrolysis (periplasm) (EC 3.6.3.16), no gene assigned.
- L-Aspartate [periplasm] + ATP [cytosol] + H2O [cytosol] -> ADP [cytosol] + L-Aspartate [cytosol] + H+ [cytosol] + Phosphate [cytosol]. L-aspartate transport via ABC system (periplasm) (EC 3.6.3.21), no gene assigned.
- L-Aspartate [periplasm] <-> L-Aspartate [cytosol]. L-aspartate uptake via facillitated diffusion, no gene assigned.
- L-Aspartate [periplasm] + Succinate [cytosol] <-> L-Aspartate [cytosol] + Succinate [periplasm]. Succinate:aspartate antiporter (periplasm), no gene assigned.
- Succinate [periplasm] <-> Succinate [cytosol]. Succinate transport via diffusion in (periplasm), no gene assigned.
- Citrate [periplasm] + Succinate [cytosol] -> Citrate [cytosol] + Succinate [periplasm]. Citrate transport via succinate antiport (periplasm), no gene assigned.
- Citrate [cytosol] + H+ [periplasm] -> Citrate [periplasm] + H+ [cytosol]. Citrate transport out via proton antiport (periplasm), no gene assigned.
- Citrate [periplasm] + 2 Sodium [periplasm] -> Citrate [cytosol] + 2 Sodium [cytosol]. Citrate transport via sodium symport periplasm, no gene assigned.
- Citrate [periplasm] + Sodium [periplasm] -> Citrate [cytosol] + Sodium [cytosol]. Citrate transport via sodium symport  periplasm, no gene assigned.
- Citrate [periplasm] + H+ [periplasm] -> Citrate [cytosol] + H+ [cytosol]. Citrate proton symport periplasm, no gene assigned.
- Citrate [periplasm] -> Citrate [cytosol]. Citrate transport periplasm, no gene assigned.
- 2 H+ [periplasm] + Succinate [periplasm] -> 2 H+ [cytosol] + Succinate [cytosol]. Succinate transport via proton symport (2 H) (periplasm), no gene assigned.
- H+ [periplasm] + Succinate [cytosol] -> H+ [cytosol] + Succinate [periplasm]. Succinate transport out via proton antiport (periplasm), no gene assigned.
- 3 H+ [periplasm] + Succinate [periplasm] -> 3 H+ [cytosol] + Succinate [cytosol]. Succintate transport via proton symport (3 H) (periplasm), no gene assigned.
- Fumarate [periplasm] + Succinate [cytosol] <-> Fumarate [cytosol] + Succinate [periplasm]. Succinate:fumarate antiporter (periplasm), no gene assigned.
- Fumarate [periplasm] <-> Fumarate [cytosol]. Fumarate transport via diffusion in (periplasm), no gene assigned.
- L-Malate [periplasm] + Succinate [cytosol] <-> L-Malate [cytosol] + Succinate [periplasm]. Succinate:malate antiporter (periplasm), no gene assigned.
- H+ [periplasm] + L-Malate [cytosol] -> H+ [cytosol] + L-Malate [periplasm]. L-malate transport out via proton antiport (periplasm), no gene assigned.
- 2 H+ [periplasm] + L-Malate [periplasm] -> 2 H+ [cytosol] + L-Malate [cytosol]. Malate transport via proton symport (2 H) (periplasm), no gene assigned.
- 3 H+ [periplasm] + L-Malate [periplasm] -> 3 H+ [cytosol] + L-Malate [cytosol]. Malate transport via proton symport (3 H) (periplasm), no gene assigned.
- Succinate [cytosol] + D-tartrate [periplasm] <-> Succinate [periplasm] + D-tartrate [cytosol]. Succinate:D-tartrate antiporter (periplasm), no gene assigned.
- Succinate [cytosol] + L-tartrate [periplasm] <-> Succinate [periplasm] + L-tartrate [cytosol]. Tartrate/succinate antiporter (periplasm), no gene assigned.
- L-tartrate [periplasm] <-> L-tartrate [cytosol]. Tartrate facilitated transport periplasm, no gene assigned.
- D-tartrate [periplasm] <-> D-tartrate [cytosol]. D Tartrate facilitated transport periplasm, no gene assigned.
- L-Aspartate [periplasm] + 2 H+ [periplasm] -> L-Aspartate [cytosol] + 2 H+ [cytosol]. Aspartate transport via proton symport (2 H) (periplasm), no gene assigned.
- L-Aspartate [periplasm] + 3 H+ [periplasm] -> L-Aspartate [cytosol] + 3 H+ [cytosol]. L-asparate transport via proton symport (3 H) (periplasm), no gene assigned.
- L-Aspartate [periplasm] + H+ [periplasm] -> L-Aspartate [cytosol] + H+ [cytosol]. L-aspartate transport in via proton symport (periplasm), no gene assigned.
- Beta-Alanine [periplasm] + H+ [periplasm] -> Beta-Alanine [cytosol] + H+ [cytosol]. Beta-alanine transport in via proton symport (periplasm), no gene assigned.
- ATP [cytosol] + H2O [cytosol] + Bicarbonate [periplasm] -> ADP [cytosol] + H+ [cytosol] + Bicarbonate [cytosol] + Phosphate [cytosol]. Bicarbonate transport via ABC system (periplasm), no gene assigned.
- (R)-3-Hydroxybutanoate [periplasm] + H+ [periplasm] -> (R)-3-Hydroxybutanoate [cytosol] + H+ [cytosol]. Transport of (r)-3-hydroxybutanoate [extraorganism-cytosol](passive), no gene assigned.
- (R)-3-Hydroxybutanoate [periplasm] <-> (R)-3-Hydroxybutanoate [cytosol]. R 3 Hydroxy acid transport diffusion C40   periplasm, no gene assigned.
- Biliverdin cytosol [periplasm] <-> Biliverdin cytosol [cytosol]. Biliverdin transport via diffusion  periplasm to cytoplasm, no gene assigned.
- R R 2 3 Butanediol [periplasm] <-> R R 2 3 Butanediol [cytosol]. Butanediol  pasive diffusion, no gene assigned.
- Biotin [periplasm] + H+ [periplasm] -> Biotin [cytosol] + H+ [cytosol]. Biotin transport via proton symport (periplasm), no gene assigned.
- Butanol [periplasm] + H+ [periplasm] -> Butanol [cytosol] + H+ [cytosol]. Butanol transport via proton symport (periplasm), no gene assigned.
- ATP [cytosol] + Butanesulfonate [periplasm] + H2O [cytosol] -> ADP [cytosol] + Butanesulfonate [cytosol] + H+ [cytosol] + Phosphate [cytosol]. Butanesulfonate transport via ABC system (periplasm), no gene assigned.
- Butyrate (n-C4:0) [periplasm] + H+ [periplasm] -> Butyrate (n-C4:0) [cytosol] + H+ [cytosol]. Butyrate transport via proton symport, reversible (periplasm), no gene assigned.
- Butyrate (n-C4:0) [periplasm] + Sodium [periplasm] -> Butyrate (n-C4:0) [cytosol] + Sodium [cytosol]. Butyrate transport via sodium symport (periplasm), no gene assigned.
- Benzyl alcohol [periplasm] + H+ [periplasm] -> Benzyl alcohol [cytosol] + H+ [cytosol]. Benzyl alcohol transport in via proton symport (periplasm), no gene assigned.
- Benzaldehyde [periplasm] + H+ [periplasm] -> Benzaldehyde [cytosol] + H+ [cytosol]. Benzaldehyde transport in via proton symport (periplasm), no gene assigned.
- Benzoate [periplasm] + H+ [periplasm] -> Benzoate [cytosol] + H+ [cytosol]. Benzoate transport in via proton symport (periplasm), no gene assigned.
- Benzoate [periplasm] + 2 H+ [periplasm] -> Benzoate [cytosol] + 2 H+ [cytosol]. Benzoate transport in via proton symport  2H, no gene assigned.
- Catechol [periplasm] <-> Catechol [cytosol]. Catechol transport via diffusion   periplasm, no gene assigned.
- ATP [cytosol] + Cys Gly [periplasm] + H2O [cytosol] -> ADP [cytosol] + Cys Gly [cytosol] + H+ [cytosol] + Phosphate [cytosol]. L-Cysteinylglycine (Cys-Gly) transport via ABC system (periplasm), no gene assigned.
- Chorismate [periplasm] + H+ [periplasm] -> Chorismate [cytosol] + H+ [cytosol]. Chorismate reversible transport via proton symport  periplasm, no gene assigned.
- Trans-Cinnamate [cytosol] <-> Trans-Cinnamate [periplasm]. Cinnamic acid transport  diffusion  periplasm, no gene assigned.
- Chloramphenicol [periplasm] -> Chloramphenicol [cytosol]. Chloramphenicol transport via diffusion  periplasm to cytosol, no gene assigned.
- CO2 [periplasm] <-> CO2 [cytosol]. CO2 transporter via diffusion (periplasm), no gene assigned.
- Coniferol [periplasm] <-> Coniferol [cytosol]. Conyferyl alcohol transport via diffusion   periplasm, no gene assigned.
- ATP [cytosol] + Coprogen [periplasm] + H2O [cytosol] -> ADP [cytosol] + Coprogen [cytosol] + H+ [cytosol] + Phosphate [cytosol]. Coprogen transport via ABC system (periplasm), no gene assigned.
- Creatine cytosol [periplasm] + H+ [periplasm] -> Creatine cytosol [cytosol] + H+ [cytosol]. Creatine transport via proton symport  reversible  periplasm, no gene assigned.
- P-Cresol [cytosol] + H+ [periplasm] -> P-Cresol [periplasm] + H+ [cytosol]. P-cresol transport out via proton antiport (periplasm), no gene assigned.
- ATP [cytosol] + L-Carnitine [periplasm] + H2O [cytosol] -> ADP [cytosol] + L-Carnitine [cytosol] + H+ [cytosol] + Phosphate [cytosol]. L-carnitine transport via ABC system (periplasm), no gene assigned.
- L-Carnitine [periplasm] + H+ [periplasm] -> L-Carnitine [cytosol] + H+ [cytosol]. L-carnitine outward transport (H+ antiport), no gene assigned.
- L-Carnitine [periplasm] + Gamma-butyrobetaine [cytosol] -> L-Carnitine [cytosol] + Gamma-butyrobetaine [periplasm]. Carnitine/butyrobetaine antiporter (periplasm), no gene assigned.
- Creatinine [periplasm] + H+ [periplasm] -> Creatinine [cytosol] + H+ [cytosol]. Cretinine transport via proton symport  reversible  periplasm, no gene assigned.
- Cytosine [periplasm] + H+ [periplasm] -> Cytosine [cytosol] + H+ [cytosol]. Cytosine transport in via proton symport (periplasm), no gene assigned.
- ATP [cytosol] + Crotonobetaine [periplasm] + H2O [cytosol] -> ADP [cytosol] + Crotonobetaine [cytosol] + H+ [cytosol] + Phosphate [cytosol]. Crotonobetaine transport via ABC system (periplasm), no gene assigned.
- Crotonobetaine [periplasm] + H+ [periplasm] <-> Crotonobetaine [cytosol] + H+ [cytosol]. Cronobetaine outward transport (H+ antiport), no gene assigned.
- ATP [cytosol] + Copper [periplasm] + H2O [cytosol] -> ADP [cytosol] + Copper [cytosol] + H+ [cytosol] + Phosphate [cytosol]. Copper transport via ABC system (periplasm) (EC 3.6.3.4), no gene assigned.
- Hydrogen cyanide [periplasm] + H+ [periplasm] -> Hydrogen cyanide [cytosol] + H+ [cytosol]. Cyanate transport via proton symport  periplasm, no gene assigned.
- Cyanate [periplasm] + H+ [periplasm] -> Cyanate [cytosol] + H+ [cytosol]. Cyanate transport via proton symport (periplasm), no gene assigned.
- ATP [cytosol] + D-Cysteine [periplasm] + H2O [cytosol] -> ADP [cytosol] + D-Cysteine [cytosol] + H+ [cytosol] + Phosphate [cytosol]. D-cysteine uptake via ABC system (periplasm), no gene assigned.
- Cytidine [periplasm] + H+ [periplasm] -> Cytidine [cytosol] + H+ [cytosol]. Cytidine transport in via proton symport (periplasm), no gene assigned.
- Carbon monoxide [periplasm] <-> Carbon monoxide [cytosol]. Co transport via diffusion (periplasm to cytosol), no gene assigned.
- Deoxyadenosine [periplasm] + H+ [periplasm] -> Deoxyadenosine [cytosol] + H+ [cytosol]. Deoxyadenosine transport in via proton symport (periplasm), no gene assigned.
- D-Alanine [periplasm] + ATP [cytosol] + H2O [cytosol] -> ADP [cytosol] + D-Alanine [cytosol] + H+ [cytosol] + Phosphate [cytosol]. D-alanine transport via ABC peptide transporter, no gene assigned.
- D-Alanine [periplasm] + H+ [periplasm] -> D-Alanine [cytosol] + H+ [cytosol]. D-alanine transport in via proton symport (periplasm), no gene assigned.
- Meso-2,6-Diaminoheptanedioate [periplasm] + ATP [cytosol] + H2O [cytosol] -> Meso-2,6-Diaminoheptanedioate [cytosol] + ADP [cytosol] + H+ [cytosol] + Phosphate [cytosol]. M-diaminopimelic acid ABC transport (periplasm), no gene assigned.
- Deoxycytidine [periplasm] + H+ [periplasm] -> Deoxycytidine [cytosol] + H+ [cytosol]. Deoxycytidine transport in via proton symport (periplasm), no gene assigned.
- 2-Dehydro-3-deoxy-D-gluconate [periplasm] + H+ [periplasm] -> 2-Dehydro-3-deoxy-D-gluconate [cytosol] + H+ [cytosol]. 2-dehydro-3-deoxy-D-gluconate transport via proton symport, reversible (periplasm), no gene assigned.
- Deoxyguanosine [periplasm] + H+ [periplasm] -> Deoxyguanosine [cytosol] + H+ [cytosol]. Deoxyguanosine transport in via proton symport (periplasm), no gene assigned.
- Dihydroxyacetone [periplasm] <-> Dihydroxyacetone [cytosol]. Dihydroxyacetone transport via facilitated diffusion (periplasm), no gene assigned.
- Deoxyinosine [periplasm] + H+ [periplasm] -> Deoxyinosine [cytosol] + H+ [cytosol]. Deoxyinosine transport in via proton symport (periplasm), no gene assigned.
- Dopamine [periplasm] <-> Dopamine [cytosol]. DOPA transport  periplasm, no gene assigned.
- H+ [periplasm] + D-phenylalanine [periplasm] -> H+ [cytosol] + D-phenylalanine [cytosol]. D phenylalanine reversible transport via proton symport  periplasm, no gene assigned.
- Deoxyribose [periplasm] + H+ [periplasm] -> Deoxyribose [cytosol] + H+ [cytosol]. Deoxy D ribose transport via proton symport periplasm, no gene assigned.
- H+ [periplasm] + D-Serine [periplasm] -> H+ [cytosol] + D-Serine [cytosol]. D-serine transport in via proton symport (periplasm), no gene assigned.
- H+ [periplasm] + D Tyrosine [periplasm] -> H+ [cytosol] + D Tyrosine [cytosol]. D tyrosine reversible transport via proton symport  periplasm, no gene assigned.
- Deoxyuridine [periplasm] + H+ [periplasm] -> Deoxyuridine [cytosol] + H+ [cytosol]. Deoxyuridine transport in via proton symport (periplasm), no gene assigned.
- D-Xylonate [periplasm] <-> D-Xylonate [cytosol]. D-xylonate reversible tranposrt (periplasm), no gene assigned.
- 1-deoxy-D-xylulose [periplasm] + H+ [periplasm] -> 1-deoxy-D-xylulose [cytosol] + H+ [cytosol]. 1-deoxy-d-xyluose transport, no gene assigned.
- H+ [periplasm] + D-Lactate [periplasm] -> H+ [cytosol] + D-Lactate [cytosol]. D-lactate transport via proton symport (periplasm), no gene assigned.
- Ethanolamine [periplasm] + H+ [periplasm] -> Ethanolamine [cytosol] + H+ [cytosol]. Ethanolamine transport in via proton symport, no gene assigned.
- ATP [cytosol] + Ethanesulfonate [periplasm] + H2O [cytosol] -> ADP [cytosol] + Ethanesulfonate [cytosol] + H+ [cytosol] + Phosphate [cytosol]. Ethanesulfonate transport via ABC system (periplasm), no gene assigned.
- Ethanol [periplasm] + H+ [periplasm] -> Ethanol [cytosol] + H+ [cytosol]. Ethanol reversible transport via proton symport (periplasm), no gene assigned.
- Ethanol [periplasm] <-> Ethanol [cytosol]. Ethanol reversible transport via diffusion (periplasm), no gene assigned.
- D-Fructose 6-phosphate [periplasm] + 2 Phosphate [cytosol] -> D-Fructose 6-phosphate [cytosol] + 2 Phosphate [periplasm]. Fructose-6-phosphate transport via phosphate antiport (periplasm), no gene assigned.
- ATP [cytosol] + CoA [cytosol] + H+ [periplasm] + Isobutyrate [periplasm] -> AMP [cytosol] + H+ [cytosol] + Isobutyryl-CoA [cytosol] + Diphosphate [cytosol]. Fatty-acid--CoA ligase (isobutanoate transport via vectoral Co-A coupling), no gene assigned.
- ATP [cytosol] + Butyrate (n-C4:0) [periplasm] + CoA [cytosol] + H+ [periplasm] -> AMP [cytosol] + Butanoyl-CoA [cytosol] + H+ [cytosol] + Diphosphate [cytosol]. Fatty-acid--CoA ligase (butanoate transport via vectoral Co-A coupling), no gene assigned.
- 3-Methylbutanoic acid [periplasm] + ATP [cytosol] + CoA [cytosol] + H+ [periplasm] -> AMP [cytosol] + H+ [cytosol] + Isovaleryl-CoA [cytosol] + Diphosphate [cytosol]. Fatty-acid--CoA ligase (isovalerate transport via vectoral Co-A coupling), no gene assigned.
- ATP [cytosol] + CoA [cytosol] + H+ [periplasm] + Pentanoate [periplasm] -> AMP [cytosol] + H+ [cytosol] + Diphosphate [cytosol] + Pentanoyl-CoA [cytosol]. Fatty-acid--CoA ligase (pentanoate / valerate transport via vectoral Co-A coupling), no gene assigned.
- FAD [cytosol] -> FAD [periplasm]. FAD transporter, periplasm, no gene assigned.
- Formaldehyde [periplasm] <-> Formaldehyde [cytosol]. Formaldehyde transport via diffusion (periplasm), no gene assigned.
- ATP [cytosol] + Ferribactin Pputida KT2440 specific [cytosol] + H2O [cytosol] -> ADP [cytosol] + Ferribactin Pputida KT2440 specific [periplasm] + H+ [cytosol] + Phosphate [cytosol]. Ferribactin  ABC system  cytoplasm to periplasm, no gene assigned.
- Iron (Fe3+) [periplasm] + GTP [cytosol] + H2O [cytosol] -> Iron (Fe3+) [cytosol] + GDP [cytosol] + H+ [cytosol] + Phosphate [cytosol]. Iron (III) transport via ABC system (GTP) (periplasm), no gene assigned.
- ATP [cytosol] + Enterochelin [cytosol] + H2O [cytosol] -> ADP [cytosol] + Enterochelin [periplasm] + H+ [cytosol] + Phosphate [cytosol]. Enterochelin transport2 via ABC system periplasm, no gene assigned.
- Enterochelin [cytosol] + H+ [periplasm] -> Enterochelin [periplasm] + H+ [cytosol]. Enterochelin transport (secretion), no gene assigned.
- Ferulate [periplasm] <-> Ferulate [cytosol]. Ferulate transport via diffusion   periplasm, no gene assigned.
- FMN C17H19N4O9P [cytosol] -> FMN C17H19N4O9P [periplasm]. FMN transporter, periplasm, no gene assigned.
- Formamide [cytosol] <-> Formamide [periplasm]. Formamide transport, no gene assigned.
- Fructoselysine [periplasm] + H+ [periplasm] -> Fructoselysine [cytosol] + H+ [cytosol]. Fructoselysine transport via proton symport (periplasm), no gene assigned.